Carbon fixation pathways in prokaryotes - Chlamydia trachomatis G/SotonG1
KEGG pathway ctrg00720
Organism: Chlamydia trachomatis G/SotonG1 (Prokaryotes > Bacteria > Chlamydiota > Chlamydia)
Derived from the reference map by orthology, which does not show that the pathway is active here.
Class: Metabolism > Energy metabolism

Carbon fixation is an important pathway for autotrophs living in various environments. Plants and cyanobacteria fix CO2 as organic compounds using solar energy mainly by the reductive pentose phosphate cycle (also called Calvin cycle, Calvin-Benson cycle, or Calvin-Benson-Bassham cycle). There are, at least, five additional carbon fixation pathways known to exist in autotrophic bacteria and archaea, which differ in reducing compounds, energy source, and oxygen sensitivity of enzymes. (i) The reductive citric acid cycle (Arnon-Buchanan cycle) is found in microaerophiles and anaerobes, such as green sulfur bacteria. In one complete turn of this cycle, four molecules of CO2 are fixed by the enzymes that are sensitive to oxygen, resulting in the production of one molecule of oxaloacetate, which is itself an intermediate of the cycle. (ii) The reductive acetyl-CoA pathway (Wood-Ljungdahl pathway) is found in strictly anaerobic bacteria and archaea (Proteobacteria, Planctomycetes, Spirochaetes, and Euryarchaeota), some of which are methane-forming. A bifunctional enzyme, carbon monoxide dehydrogenase/acetyl-CoA synthase, catalyzes the reactions from CO2 to CO and from CO2 to a methyl group, and then to generate acetyl-CoA. (iii) The 3-hydroxypropionate bicycle is found in some green non-sulphur bacteria of the family Chloroflexaceae. In one complete turn of this bicycle, three molecules of bicarbonate are converted into one molecule of pyruvate. In addition, this bicycle provides the secondary benefit of useful intermediates for biosynthesis: acetyl-CoA, glyoxylate, and succinyl-CoA. (iv) The hydroxypropionate-hydroxybutyrate cycle is found in aerobic Crenarchaeota, Acidianus, Metallosphaera, and Sulfolobales. Some of the intermediates and the carboxylation reactions are the same as in the 3-hydroxypropionate bicycle. One complete turn of this cycle generates two molecules of acetyl-CoA, one of which is reutilized in the the cycle and the other is removed for cell material biosynthesis. (v) The dicarboxylate-hydroxybutyrate cycle was named after its intermediates: succinate (a kind of dicarboxylate) and hydroxybutyrate. This cycle has been found only in Ignicoccus hospitals, a strictly anaerobic hyperthermophilic archaea. Recent genome study suggests that this cycle may exist in Desulfurococcales (to which Ignicoccus belongs) and Thermoproteales (a taxon close to the origin of archaea). The first half of the cycle, from acetyl-CoA to succinate-CoA, corresponds to the reductive citric acid cycle and the latter half of the cycle, from succinate-CoA to two molecules of acetyl-CoA, corresponds to the hydroxypropionate-hydroxybutyrate cycle.

Reactions:
Acetyl-CoA => Malonyl-CoA. ATP + Acetyl-CoA + HCO3- <=> ADP + Orthophosphate + Malonyl-CoA (R00742, EC 6.4.1.2). Catalysed by acetyl-CoA carboxylase, biotin carboxylase subunit: SOTONG1_00125; acetyl-CoA carboxylase carboxyl transferase subunit alpha: SOTONG1_00274; acetyl-CoA carboxylase carboxyl transferase subunit beta: SOTONG1_00302; acetyl-CoA carboxylase biotin carboxyl carrier protein: SOTONG1_00124.
Succinate <=> Fumarate. Quinone + Succinate <=> Hydroquinone + Fumarate (R02164, EC 1.3.5.1). Catalysed by succinate dehydrogenase flavoprotein subunit: SOTONG1_00626; succinate dehydrogenase iron-sulfur subunit: SOTONG1_00625; succinate dehydrogenase cytochrome b subunit: SOTONG1_00627.
Fumarate <=> (S)-Malate. (S)-Malate <=> Fumarate + H2O (R01082, EC 4.2.1.2). Catalysed by fumarate hydratase, class II: SOTONG1_00914.
Oxaloacetate => (S)-Malate. (S)-Malate + NAD+ <=> Oxaloacetate + NADH + H+ (R00342, EC 1.1.1.37). Catalysed by malate dehydrogenase: SOTONG1_00395.
Succinate => Succinyl-CoA. ATP + Succinate + CoA <=> ADP + Orthophosphate + Succinyl-CoA (R00405, EC 6.2.1.5). Catalysed by succinyl-CoA synthetase alpha subunit: SOTONG1_00879; succinyl-CoA synthetase beta subunit: SOTONG1_00878.
10-Formyltetrahydrofolate => 5,10-Methenyltetrahydrofolate. 5,10-Methenyltetrahydrofolate + H2O <=> 10-Formyltetrahydrofolate + H+ (R01655, EC 3.5.4.9). Catalysed by methylenetetrahydrofolate dehydrogenase (NADP+) / methenyltetrahydrofolate cyclohydrolase: SOTONG1_00081.
5,10-Methenyltetrahydrofolate => 5,10-Methylenetetrahydrofolate. 5,10-Methylenetetrahydrofolate + NADP+ <=> 5,10-Methenyltetrahydrofolate + NADPH (R01220, EC 1.5.1.5). Catalysed by methylenetetrahydrofolate dehydrogenase (NADP+) / methenyltetrahydrofolate cyclohydrolase: SOTONG1_00081.
